Cardiolipin Biosynthesis CL(8:0/14:0/16:0/i-19:0) (SMP0230202)

Organism: Homo sapiens
Category: Metabolite Pathway / Metabolic

Summary
Cardiolipin (CL) is an important component of the inner mitochondrial membrane where it constitutes about 20% of the total lipid composition. It is essential for the optimal function of numerous enzymes that are involved in mitochondrial energy metabolism (Wikipedia). Cardiolipin biosynthesis occurs mainly in the mitochondria, but there also exists an alternative synthesis route for CDP-diacylglycerol that takes place in the endoplasmic reticulum. This second route may supplement this pathway. All membrane-localized enzymes are coloured dark green in the image. First, dihydroxyacetone phosphate (or glycerone phosphate) from glycolysis is used by the cytosolic enzyme glycerol-3-phosphate dehydrogenase [NAD(+)] to synthesize sn-glycerol 3-phosphate. Second, the mitochondrial outer membrane enzyme glycerol-3-phosphate acyltransferase esterifies an acyl-group to the sn-1 position of sn-glycerol 3-phosphate to form 1-acyl-sn-glycerol 3-phosphate (lysophosphatidic acid or LPA). Third, the enzyme 1-acyl-sn-glycerol-3-phosphate acyltransferase converts LPA into phosphatidic acid (PA or 1,2-diacyl-sn-glycerol 3-phosphate) by esterifying an acyl-group to the sn-2 position of the glycerol backbone. PA is then transferred to the inner mitochondrial membrane to continue cardiolipin synthesis. Fourth, magnesium-dependent phosphatidate cytidylyltransferase catalyzes the conversion of PA into CDP-diacylglycerol. Fifth, CDP-diacylglycerol--glycerol-3-phosphate 3-phosphatidyltransferase synthesizes phosphatidylglycerophosphate (PGP). Sixth, phosphatidylglycerophosphatase and protein-tyrosine phosphatase dephosphorylates PGP to form phosphatidylglycerol (PG). Last, cardiolipin synthase catalyzes the synthesis of cardiolipin by transferring a phosphatidyl group from a second CDP-diacylglycerol to PG. It requires a divalent metal cation cofactor.

References
PMID 16678169, PMID 21173190, PMID 22409430, PMID 18238778, PMID 16460752, PMID 24549054, PMID 7772607, PMID 14702039, PMID 17974005